One subsystem of SRR9220398.asm1 (Gibbons-Lab/2021_microbiome_course_data), a genome-scale metabolic model of an organism or community that the file does not name: 5 reactions and 17 genes.
The model file names no subsystems; reactions are grouped by the subsystem or pathway that their identifiers have in BiGG, VMH, KEGG or MetaCyc, so a group may be only a fragment of its pathway.

1. CELLBpts_2
   Cellobiose [extracellular space] + 2 H+ [cytosol] + Phosphoenolpyruvate [cytosol] -> Cellobiose 6 phosphate C12H21O14P [cytosol] + Pyruvate [cytosol]
   Genes: k141_138_18 or k141_494_139 or (k141_138_18 and k141_558_46) or (k141_365_14 and k141_558_44) or (k141_558_21 and k141_558_23 and k141_558_46)

2. DACHpts
   Diacetylchitobiose [extracellular space] + Phosphoenolpyruvate [cytosol] -> Diacetylchitobiose-6-phosphate [cytosol] + Pyruvate [cytosol]
   Genes: k141_138_18 and k141_558_46

3. GLCADpts
   Alpha D-glucose [extracellular space] + Phosphoenolpyruvate [cytosol] -> Alpha-D-glucose 6 phosphate [cytosol] + Pyruvate [cytosol]
   Genes: k141_0_2 or (k141_1396_2 and k141_365_54) or (k141_205_49 and k141_261_4) or (k141_261_5 and k141_365_55)

4. D-sorbitol transport via PEP:Pyr PTS
   Phosphoenolpyruvate [cytosol] + D-Sorbitol [extracellular space] -> Pyruvate [cytosol] + D-Sorbitol 6-phosphate [cytosol]
   Genes: k141_616_54 and k141_616_55

5. TGTpts
   Phosphoenolpyruvate [cytosol] + Tagatose [extracellular space] -> Pyruvate [cytosol] + D-Tagatose 6-phosphate [cytosol]
   Genes: k141_432_16

Genes: k141_138_18, k141_494_139, k141_558_46, k141_365_14, k141_558_44, k141_558_21, k141_558_23, k141_0_2, k141_1396_2, k141_365_54, k141_205_49, k141_261_4, k141_261_5, k141_365_55, k141_616_54, k141_616_55, k141_432_16

Subsystem: PEP-dependent transporter